De Novo Triacylglycerol Biosynthesis TG(i-20:0/12:0/i-17:0) (SMP0111025, PW112068)

Organism: Bos taurus
Category: Metabolic
Propagated by homology from PW040793

Summary:
A triglyceride (TG, triacylglycerol, TAG, or triacylglyceride) is an ester derived from glycerol and three fatty acids. Triglycerides are the main constituents of body fat in humans and other animals, as well as vegetable fat. They are also present in the blood to enable the bidirectional transference of adipose fat and blood glucose from the liver, and are a major component of human skin oils (Wikipedia). De novo biosynthesis of triglycerides is also known as the phosphatidic acid pathway, and it is mainly associated with the liver and adipose tissue. All membrane-localized enzymes are coloured dark green in the image. First, dihydroxyacetone phosphate (or glycerone phosphate) from glycolysis is used by the cytosolic enzyme glycerol-3-phosphate dehydrogenase [NAD(+)] to synthesize sn-glycerol 3-phosphate. Second, the mitochondrial outer membrane enzyme glycerol-3-phosphate acyltransferase esterifies an acyl-group to the sn-1 position of sn-glycerol 3-phosphate to form 1-acyl-sn-glycerol 3-phosphate (lysophosphatidic acid or LPA). The next three steps are localized to the endoplasmic reticulum membrane. The enzyme 1-acyl-sn-glycerol-3-phosphate acyltransferase converts LPA into phosphatidic acid (1,2-diacyl-sn-glycerol 3-phosphate) by esterifying an acyl-group to the sn-2 position of the glycerol backbone. Next, magnesium-dependent phosphatidate phosphatase catalyzes the conversion of phosphatidic acid into diacylglycerol. Last, the enzyme diacylglycerol O-acyltransferase synthesizes triacylglycerol from diacylglycerol and a fatty acyl-CoA.

Steps:
1. NADH + Dihydroxyacetone phosphate + Hydrogen Ion => NAD + Glycerol 3-phosphate; catalysed by Glycerol-3-phosphate dehydrogenase [NAD(+)], cytoplasmic (GPD1)
2. Isoeicosanoyl-CoA + Glycerol 3-phosphate => Coenzyme A + LPA(i-20:0/0:0); catalysed by Dihydroxyacetone phosphate acyltransferase (GNPAT)
3. Transport: LPA(i-20:0/0:0) [Mitochondrial Outer Membrane] => LPA(i-20:0/0:0) [Endoplasmic Reticulum Membrane]
4. LPA(i-20:0/0:0) + Lauroyl-CoA => Coenzyme A + PA(i-20:0/12:0); catalysed by 1-acyl-sn-glycerol-3-phosphate acyltransferase alpha (AGPAT1)
5. Water + PA(i-20:0/12:0) => DG(i-20:0/12:0/0:0) + Phosphate; catalysed by Lipin 1 (LPIN1)
6. DG(i-20:0/12:0/0:0) + Isoheptadecanoyl-CoA => TG(i-20:0/12:0/i-17:0) + Coenzyme A; catalysed by Diacylglycerol O-acyltransferase 1 (DGAT1)

Linked pathways:
Glycolysis via Dihydroxyacetone phosphate

Proteins:
Glycerol-3-phosphate dehydrogenase [NAD(+)], cytoplasmic (GPD1, Q5EA88); Dihydroxyacetone phosphate acyltransferase (GNPAT, A4IF87); Lipin 1 (LPIN1, E1BPE8); Diacylglycerol O-acyltransferase 1 (DGAT1, Q8MK44); 1-acyl-sn-glycerol-3-phosphate acyltransferase alpha (AGPAT1, Q95JH2)

Metabolites:
Coenzyme A; DG(i-20:0/12:0/0:0); Dihydroxyacetone phosphate; Glycerol 3-phosphate; Hydrogen Ion; Isoeicosanoyl-CoA; Isoheptadecanoyl-CoA; LPA(i-20:0/0:0); Lauroyl-CoA; NAD; NADH; PA(i-20:0/12:0); Phosphate; TG(i-20:0/12:0/i-17:0); Water

References:
PMID 8944226